One subsystem of Generated by homology with MetaCyc database (JunGeng/Microbiota-D3), a genome-scale metabolic model of Pseudocoprococcus catus: 4 reactions and 5 genes.

reaction | equation | compartment | EC | gene rule | PMID
D-alanine-D-alanine ligase;D-alaninemdashD-alanine ligase;D-alanine--D-alanine ligase;D-alanine:D-alanine ligase | ATP + 2 D-alanine => ADP + D-alanyl-D-alanine + H+ + phosphate | system | 6.3.2.4 | WP_117527381.1 | -
UDP-N-acetylglucosamine 1-carboxyvinyltransferase;UDP-N-acetylglucosamine enolpyruvyl transferase | phosphoenolpyruvate + UDP-N-acetyl-alpha-D-glucosamine => phosphate + UDP-N-acetyl-alpha-D-glucosamine-enolpyruvate | system | 2.5.1.7 | WP_015513574.1 or WP_117528643.1 | -
UDP-N-acetylmuramatemdashL-alanine ligase;UDP-N-acetylmuramate--L-alanine ligase;UDP-N-acetylmuramoyl--L-alanine ligase | ATP + L-alanine + UDP-N-acetyl-alpha-D-muramate => ADP + UDP-N-acetyl-alpha-D-muramoyl-L-alanine + H+ + phosphate | system | 6.3.2.8 | WP_117528376.1 | -
UDP-N-acetylmuramoyl-L-alaninemdashL-glutamate ligase | ATP + UDP-N-acetyl-alpha-D-muramoyl-L-alanine + L-glutamate => ADP + UDP-N-acetyl-alpha-D-muramoyl-L-alanyl-L-glutamate + H+ + phosphate | system | - | WP_117528138.1 | -

Subsystem: UDP-N-acetylmuramoyl-pentapeptide biosynthesis III (meso-diaminopimelate containing)